One subsystem of Path2Models BMID000000140789, a genome-scale metabolic model of Cyanothece sp. (strain ATCC 51142): 7 reactions and 11 genes.
The model assigns no subsystems; reactions are grouped by the KEGG pathway of their KEGG reaction, so a group may be only a fragment of its pathway. Arrows are two-way because the pipeline did not curate directions.

reaction | equation | compartment | EC | gene rule | PMID
ATP:D-glucose 6-phosphotransferase | H(+) + beta-D-glucose 6-phosphate(2-) + ADP ⇌ ATP + D-glucopyranose | intracellular | 2.7.1.1, 2.7.1.2 | cce_0595 or cce_2522 | -
1D-myo-Inositol 3-phosphate phosphohydrolase | H2O + 1D-myo-inositol 3-phosphate(2-) ⇌ myo-inositol + phosphate | intracellular | 3.1.3.25 | cce_2786 or cce_4497 | -
dTDP-6-deoxy-L-talose:NADP+ 4-oxidoreductase | H(+) + dTDP-4-dehydro-6-deoxy-L-mannose(2-) + NADPH ⇌ NADP(+) + dTDP-6-deoxy-beta-L-mannose | intracellular | 1.1.1.133, 1.1.1.134 | cce_0152 or cce_2548 | -
dTDP-4-dehydro-6-deoxy-D-glucose 3,5-epimerase | dTDP-4-dehydro-6-deoxy-L-mannose(2-) ⇌ dTDP-4-dehydro-6-deoxy-alpha-D-glucose | intracellular | 5.1.3.13 | cce_1730 | -
dTDPglucose 4,6-hydro-lyase | H2O + dTDP-4-dehydro-6-deoxy-alpha-D-glucose ⇌ dTDP-alpha-D-glucose | intracellular | 4.2.1.46 | cce_0619 or cce_3422 | -
dTTP:alpha-D-glucose-1-phosphate thymidylyltransferase | H(+) + diphosphate(3-) + dTDP-alpha-D-glucose ⇌ H(+) + dTTP(3-) + alpha-D-glucose 1-phosphate(2-) | intracellular | 2.7.7.24, 2.7.7.33 | cce_2549 | -
alpha-D-Glucose 1-phosphate 1,6-phosphomutase | beta-D-glucose 6-phosphate(2-) ⇌ alpha-D-glucose 1-phosphate(2-) | intracellular | 5.4.2.2, 5.4.2.5 | cce_0606 | -

Genes: cce_0595, cce_2522, cce_2786, cce_4497, cce_0152, cce_2548, cce_1730, cce_0619, cce_3422, cce_2549, cce_0606

Subsystem: Streptomycin biosynthesis